One subsystem of Path2Models BMID000000141945, a genome-scale metabolic model of Waddlia chondrophila (strain ATCC VR-1470 / WSU 86-1044): 3 reactions and 1 gene.
The model assigns no subsystems; reactions are grouped by the KEGG pathway of their KEGG reaction, so a group may be only a fragment of its pathway. Arrows are two-way because the pipeline did not curate directions.

- 3 H2O + 3 NADP(+) + hydrogen sulfide ⇌ 3 H(+) + 3 NADPH + HSO(3)(-) in the intracellular. hydrogen-sulfide:NADP+ oxidoreductase (EC 1.8.1.2, 1.8.2.2), encoded by wcw_0319.
- 8 H(+) + 3 reduced ferredoxin + HSO(3)(-) ⇌ 3 oxidized ferredoxin + 3 H2O + hydrogen sulfide in the intracellular. Hydrogen-sulfide:ferredoxin oxidoreductase (EC 1.8.7.1), encoded by wcw_0319.
- 3 H2O + hydrogen sulfide + an oxidized electron acceptor ⇌ 6 H(+) + AH2 + HSO(3)(-) in the intracellular. hydrogen-sulfide:acceptor oxidoreductase (EC 1.8.99.1), encoded by wcw_0319.

Subsystem: Sulfur metabolism